A KEGG organism pathway
Organism: Streptomyces lydicus 103 (Prokaryotes > Bacteria > Actinomycetota > Streptomyces)
Projected from a reference pathway through KEGG orthologs, so not all of it need apply to this organism.
Only part of this genome's gene assignments is listed here.

Reactions
  2-Hydroxy-2,4-pentadienoate => 4-Hydroxy-2-oxopentanoate. 2-Hydroxy-2,4-pentadienoate + H2O <=> 4-Hydroxy-2-oxopentanoate (R02601, EC 4.2.1.80). Catalysed by 2-keto-4-pentenoate hydratase: SL103_24895.
  4-Hydroxy-2-oxopentanoate => Pyruvate + Acetaldehyde. Acetaldehyde + Pyruvate <=> 4-Hydroxy-2-oxopentanoate (R00750, EC 4.1.3.39). Catalysed by 4-hydroxy 2-oxovalerate aldolase: SL103_24885.
  Acetaldehyde <=> Acetyl-CoA. Acetaldehyde + CoA + NAD+ <=> Acetyl-CoA + NADH + H+ (R00228, EC 1.2.1.10). Catalysed by acetaldehyde dehydrogenase: SL103_24890.
  2-Hydroxy-5-methyl-cis,cis-muconate <=> 2-Oxo-5-methyl-cis-muconate (R05389, EC 5.3.2.6). Catalysed by 4-oxalocrotonate tautomerase: SL103_25330.

This pathway is Xylene degradation - Streptomyces lydicus 103.
KEGG pathway slc00622
Class: Metabolism > Xenobiotics biodegradation and metabolism
